One subsystem of 352_or_mb1_mdr_rdr_dp_mb2_lib_bz_fix (JorgeAEP/JorgeEspejel_MasterThesis), a genome-scale metabolic model of an organism or community that the file does not name: 10 reactions and 7 genes.
The model file names no subsystems; reactions are grouped by the subsystem or pathway that their identifiers have in BiGG, VMH, KEGG or MetaCyc, so a group may be only a fragment of its pathway.

1. Acetyl CoA C acyltransferase  decanoyl CoA, EC 2.3.1.16
   Acetyl-CoA + Decanoyl CoA <=> 3-Oxododecanoyl-CoA + CoA  (cytosol)
   Genes: HDIOOA_03822
   Rhea 31183, 31184; KEGG R04742; MetaNetX MNXR95200

2. Acetyl CoA C acyltransferase  dodecanoyl CoA
   Acetyl-CoA + Dodecanoyl CoA n C120CoA <=> 3-Oxotetradecanoyl-CoA + CoA  (cytosol)
   Genes: HDIOOA_03822
   MetaNetX MNXR95202

3. Acyl CoA dehydrogenase  decanoyl CoA, EC 1.3.99.3
   Decanoyl CoA + NAD+ <=> Trans-Dec-2-enoyl-CoA + H+ + NADH  (cytosol)
   Genes: HDIOOA_03853
   MetaNetX MNXR95312

4. Acyl CoA dehydrogenase  dodecanoyl CoA
   Dodecanoyl CoA n C120CoA + NAD+ <=> H+ + NADH + Trans Dodec 2 enoyl CoA  (cytosol)
   Genes: HDIOOA_03853
   MetaNetX MNXR95314

5. 3 hydroxyacyl CoA dehydratase  3 hydroxydodecanoyl CoA, EC 4.2.1.17, 4.2.1.74
   (S)-3-Hydroxydodecanoyl-CoA <=> H2O + Trans Dodec 2 enoyl CoA  (cytosol)
   Genes: HDIOOA_03650
   Rhea 31075, 31076; KEGG R04170; MetaNetX MNXR97890

6. Acyl-CoA dehydrogenase (hexadecanoyl-CoA)
   NAD+ + Palmitoyl-CoA (n-C16:0CoA) <=> H+ + Trans-Hexadec-2-enoyl-CoA + NADH  (cytosol)
   Genes: HDIOOA_03853 or HDIOOA_04850
   Rhea 46072, 46073; MetaNetX MNXR95316

7. 3 hydroxyacyl CoA dehydrogenase  acetoacetyl CoA, EC 1.1.1.35
   Acetoacetyl-CoA + H+ + NADH <=> S 3 Hydroxybutyryl CoA + NAD+  (cytosol)
   Genes: HDIOOA_03820
   Rhea 30799, 30800; KEGG R01975; MetaNetX MNXR100541

8. 3 hydroxyacyl CoA dehydratase  3 hydroxybutanoyl CoA, EC 4.2.1.150, 4.2.1.17, 4.2.1.55
   S 3 Hydroxybutyryl CoA <=> Crotonoyl-CoA + H2O  (cytosol)
   Genes: HDIOOA_03650
   Rhea 26558, 26559; KEGG R03026; MetaNetX MNXR97883

9. 3 hydroxyacyl CoA dehydrogenase
   3-Hydroxy-2-methylpropanoate + NAD+ => H+ + S Methylmalonate semialdehyde + NADH  (cytosol)
   Genes: HDIOOA_03820
   MetaNetX MNXR100553

10. B-ketoacyl synthetase (n-C14:0), EC 2.3.1.41
   Acetyl-CoA + 17 H+ + 6 Malonyl CoA + 12 NADPH => 6 CO2 + 7 CoA + 5 H2O + 12 NADP+ + Tetradecanoate (n-C14:0)  (cytosol)
   Genes: HDIOOA_04025 and HDIOOA_04026
   MetaNetX MNXR100917

Subsystem: Lipids